Path2Models BMID000000141620: Cyanoamino acid metabolism
Organism: Streptococcus equi subsp. zooepidemicus
8 reactions and 4 genes.
The model assigns no subsystems; reactions are grouped by the KEGG pathway of their KEGG reaction, so a group may be only a fragment of its pathway. Arrows are two-way because the pipeline did not curate directions.

1. 5,10-Methylenetetrahydrofolate:glycine hydroxymethyltransferase, EC 2.1.2.1
   (6R)-5,10-methylenetetrahydrofolate + H2O + glycine <-> L-serine + (6S)-5,6,7,8-tetrahydrofolate  (intracellular)
   Genes: SZO_09380

2. RXN-5341.c, EC 3.2.1.21
   H2O + linamarin <-> beta-D-glucose + 2-hydroxy-2-methylpropanenitrile  (intracellular)
   Genes: SZO_04500

3. RXN-9674.c, EC 3.2.1.21
   beta-D-glucose + (2R)-2-hydroxy-2-methylbutanenitrile <-> lotaustralin + H2O  (intracellular)
   Genes: SZO_04500

4. RXN-9588.c, EC 3.2.1.-, 3.2.1.21
   H2O + dhurrin <-> beta-D-glucose + (S)-4-hydroxymandelonitrile  (intracellular)
   Genes: SZO_04500

5. amygdalin beta-glucosidase, EC 3.2.1.117, 3.2.1.21
   H2O + (R)-amygdalin <-> (R)-prunasin + D-glucopyranose  (intracellular)
   Genes: SZO_04500

6. (R)-Prunasin beta-D-glucohydrolase, EC 3.2.1.118, 3.2.1.21
   H2O + (R)-prunasin <-> mandelonitrile + D-glucopyranose  (intracellular)
   Genes: SZO_04500

7. L-aspartate:ammonia ligase (AMP-forming), EC 6.3.1.1, 6.3.5.4
   H(+) + diphosphate(3-) + AMP + L-asparagine zwitterion <-> NH4(+) + ATP + L-aspartate(1-)  (intracellular)
   Genes: SZO_14180 or SZO_15960

8. L-Asparagine amidohydrolase, EC 3.5.1.1, 3.5.1.38, 3.5.5.4
   NH4(+) + L-aspartate(1-) <-> L-asparagine zwitterion + H2O  (intracellular)
   Genes: SZO_15960 or SZO_14180

Genes: SZO_14180, SZO_15960, SZO_09380, SZO_04500